Cysteine and methionine metabolism in Lactobacillus helveticus H9
Subsystem of Lactobacillus helveticus H9 (Tjmoutinho/Lactobacillus), a genome-scale metabolic model of Lactobacillus helveticus H9. It holds 8 reactions and 10 genes.
The model file names no subsystems; reactions are grouped by the subsystem or pathway that their identifiers have in BiGG, VMH, KEGG or MetaCyc, so a group may be only a fragment of its pathway.

- H2O + 5-Methylthioadenosine <-> Adenine + 5-Methylthio-D-ribose in the cytosol. Methylthioadenosine methylthioribohydrolase (EC 3.2.2.16, 3.2.2.9), encoded by 767456_._3_._peg_._857 and 767456_._3_._peg_._857.
- H2O + S-Adenosyl-homocysteine <-> Adenine + S-Ribosylhomocysteine in the cytosol. S-Adenosyl-L-homocysteine homocysteinylribohydrolase (EC 3.2.2.9), encoded by 767456_._3_._peg_._857 and 767456_._3_._peg_._857.
- H2S + O-Acetyl-L-serine -> Acetate + L-Cysteine in the cytosol. O3-acetyl-L-serine:hydrogen-sulfide 2-amino-2-carboxyethyltransferase (EC 2.5.1.47, 2.5.1.65), encoded by 767456_._3_._peg_._1307.
- Homocysteine + 5-Methyltetrahydropteroyltri-L-glutamate <-> L-Methionine + Tetrahydropteroyltri-L-glutamate in the cytosol. 5-Methyltetrahydropteroyltri-L-glutamate:L-homocysteine S-methyltransferase (EC 2.1.1.14), encoded by 767456_._3_._peg_._1919.
- H2O + ATP + L-Methionine -> Phosphate + PPi + S-Adenosyl-L-methionine + H+ in the cytosol. ATP:L-methionine S-adenosyltransferase (EC 2.5.1.6), encoded by 767456_._3_._peg_._1730.
- S-Adenosyl-L-methionine + Homocysteine -> S-Adenosyl-homocysteine + L-Methionine + H+ in the cytosol. S-Adenosyl-L-methionine:L-homocysteine S-methyltransferase (EC 2.1.1.10), encoded by 767456_._3_._peg_._1134.
- NAD + 3-Mercaptolactate <-> NADH + H+ + Mercaptopyruvate in the cytosol. 3-Mercaptolactate:NAD+ oxidoreductase (EC 1.1.1.27), encoded by 767456_._3_._peg_._1579 or 767456_._3_._peg_._261 or 767456_._3_._peg_._961.
- Succinyl-CoA + L-Homoserine -> CoA + O-Succinyl-L-homoserine in the cytosol. Succinyl-CoA:L-homoserine O-succinyltransferase (EC 2.3.1.46), encoded by 767456_._3_._peg_._1305 or 767456_._3_._peg_._1306.

Genes: 767456_._3_._peg_._857, 767456_._3_._peg_._1134, 767456_._3_._peg_._1307, 767456_._3_._peg_._1919, 767456_._3_._peg_._1730, 767456_._3_._peg_._1579, 767456_._3_._peg_._261, 767456_._3_._peg_._961, 767456_._3_._peg_._1305, 767456_._3_._peg_._1306